Organism: Bos taurus
Category: Metabolic
Propagated by homology from PW024342

Reactions among these elements
1. Dihydroxyacetone phosphate + NADH => Glycerol 3-phosphate + NAD; catalyst: Glycerol-3-phosphate dehydrogenase [NAD(+)], cytoplasmic (GPD1)
2. Erucoyl-CoA + Glycerol 3-phosphate => Coenzyme A + LysoPA(22:1(13Z)/0:0); catalyst: Glycerol-3-phosphate acyltransferase (GNPAT)
3. LysoPA(22:1(13Z)/0:0) + Eicosanoyl-CoA => Coenzyme A + PA(22:1(13Z)/20:0); catalyst: 1-Acyl-sn-glycerol-3-phosphate acyltransferase
4. PA(22:1(13Z)/20:0) + Water => DG(22:1(13Z)/20:0/0:0) + Phosphate; catalyst: Phosphatidate phosphatase
5. DG(22:1(13Z)/20:0/0:0) + Clupanodonoyl-CoA => TG(22:1(13Z)/20:0/22:5(7Z,10Z,13Z,16Z,19Z)) + Coenzyme A; catalyst: Diacylglycerol O-acyltransferase

Proteins
Glycerol-3-phosphate dehydrogenase [NAD(+)], cytoplasmic (GPD1, Q5EA88)

Metabolites
Clupanodonoyl-CoA; Coenzyme A; DG(22:1(13Z)/20:0/0:0); Dihydroxyacetone phosphate; Eicosanoyl-CoA; Erucoyl-CoA; Glycerol 3-phosphate; Hydrogen Ion; LysoPA(22:1(13Z)/0:0); NAD; NADH; PA(22:1(13Z)/20:0); Phosphate; TG(22:1(13Z)/20:0/22:5(7Z,10Z,13Z,16Z,19Z)); Water

Description
A triglyceride (TG, triacylglycerol, TAG, or triacylglyceride) is an ester derived from glycerol and three fatty acids. Triglycerides are the main constituents of body fat in humans and other animals, as well as vegetable fat. They are also present in the blood to enable the bidirectional transference of adipose fat and blood glucose from the liver, and are a major component of human skin oils. (Wikipedia) De novo biosynthesis of triglycerides is also known as the phosphatidic acid pathway, and it is mainly associated with the liver and adipose tissue. All membrane-localized enzymes are coloured dark green in the image. First, dihydroxyacetone phosphate (or glycerone phosphate) from glycolysis is used by the cytosolic enzyme glycerol-3-phosphate dehydrogenase [NAD(+)] to synthesize sn-glycerol 3-phosphate. Second, the mitochondrial outer membrane enzyme glycerol-3-phosphate acyltransferase esterifies an acyl-group to the sn-1 position of sn-glycerol 3-phosphate to form 1-acyl-sn-glycerol 3-phosphate (lysophosphatidic acid or LPA). The next three steps are localized to the endoplasmic reticulum membrane. The enzyme 1-acyl-sn-glycerol-3-phosphate acyltransferase converts LPA into phosphatidic acid (1,2-diacyl-sn-glycerol 3-phosphate) by esterifying an acyl-group to the sn-2 position of the glycerol backbone. Next, magnesium-dependent phosphatidate phosphatase catalyzes the conversion of phosphatidic acid into diacylglycerol. Last, the enzyme diacylglycerol O-acyltransferase synthesizes triacylglycerol from diacylglycerol and a fatty acyl-CoA.

Pathway: De Novo Triacylglycerol Biosynthesis TG(22:1(13Z)/20:0/22:5(7Z,10Z,13Z,16Z,19Z)) (PW157667)